EMBL GEMs Prevotella shahii DSM 15611 JCM 12083: Riboflavin metabolism
Organism: Prevotella shahii DSM 15611 JCM 12083
3 reactions and 3 genes.
The model file names no subsystems; reactions are grouped by the subsystem or pathway that their identifiers have in BiGG, VMH, KEGG or MetaCyc, so a group may be only a fragment of its pathway.

1. ACP1 FMN, EC 3.1.3.2
   FMN + H2O → Phosphate + Riboflavin  (cytosol)
   Genes: WP_025816840.1

2. GTP cyclohydrolase II
   GTP + 3 H2O → Formate + 2 H+ + Diphosphate + 2 5 Diamino 6 hydroxy 4 5 phosphoribosylamino pyrimidine  (cytosol)
   Genes: WP_025816216.1

3. Diaminohydroxyphosphoribosylaminopyrimidine deaminase
   H+ + H2O + 2 5 Diamino 6 hydroxy 4 5 phosphoribosylamino pyrimidine → 5-Amino-6-(5'-phosphoribosylamino)uracil + Ammonium  (cytosol)
   Genes: WP_025815808.1

Genes: WP_025816840.1, WP_025815808.1, WP_025816216.1